Lipopolysaccharide Biosynthesis   Recycling in an organism or community that the file does not name
Subsystem of 151 (SBRG/bigg_models), a genome-scale metabolic model of an organism or community that the file does not name. It holds 9 reactions and 5 genes.

1. UACGAM4E
   UDP-N-acetyl-D-glucosamine -> UDP N acetyl D galactosamine  (cytosol)
   Genes: ECW_m4491

2. Glucosyltransferase I LPS R1 core synthesis
   R1 glucosyl inner core oligosaccharide lipid A with laurate + UDPglucose -> R1 glucosyl glucosyl inner core oligosaccharide lipid A with laurate + H+ + UDP  (cytosol)
   Genes: ECW_m2773

3. Galactosyltransferase I  LPS R1 core synthesis
   R1 glucosyl glucosyl glucosyl inner core oligosaccharide lipid A with laurate + UDPgalactose -> UDP + R1 galactosyl glucosyl glucosyl glucosyl inner core oligosaccharide lipid A with laurate + H+  (cytosol)
   Genes: ECW_m2770

4. Galactosyltransferase II  LPS R1 core synthesis
   UDPgalactose + R1 galactosyl glucosyl glucosyl glucosyl inner core oligosaccharide lipid A with laurate -> core oligosaccharide lipid A with laurate + H+ + UDP  (cytosol)
   Genes: ECW_m2772

5. LPS heptose kinase II  LPS core synthesis
   ATP + heptosyl phospho heptosyl heptosyl kdo2 lipidA with laurate -> R1 inner core oligosaccharide lipid A E coli with laurate + H+ + ADP  (cytosol)
   Genes: ECW_m2771

6. Glucosyltransferase I LPS R1 core synthesis
   UDPglucose + R1 glucosyl inner core oligosaccharide lipid A -> R1 glucosyl glucosyl inner core oligosaccharide lipid A + H+ + UDP  (cytosol)
   Genes: ECW_m2773

7. LPS heptose kinase II  LPS core synthesis
   ATP + heptosyl phospho heptosyl heptosyl kdo2 lipidA -> R1 inner core oligosaccharide lipid A E coli + ADP + H+  (cytosol)
   Genes: ECW_m2771

8. Galactosyltransferase I  LPS R1 core synthesis
   R1 glucosyl glucosyl glucosyl inner core oligosaccharide lipid A + UDPgalactose -> UDP + R1 galactosyl glucosyl glucosyl glucosyl inner core oligosaccharide lipid A + H+  (cytosol)
   Genes: ECW_m2770

9. Galactosyltransferase II  LPS R1 core synthesis
   UDPgalactose + R1 galactosyl glucosyl glucosyl glucosyl inner core oligosaccharide lipid A -> core oligosaccharide lipid A + UDP + H+  (cytosol)
   Genes: ECW_m2772

Genes: ECW_m4491, ECW_m2773, ECW_m2772, ECW_m2770, ECW_m2771